Amino sugar and nucleotide sugar metabolism in Tropheryma whipplei (strain TW08/27)
Subsystem of Path2Models BMID000000140537, a genome-scale metabolic model of Tropheryma whipplei (strain TW08/27). It holds 15 reactions and 11 genes.
The model assigns no subsystems; reactions are grouped by the KEGG pathway of their KEGG reaction, so a group may be only a fragment of its pathway. Arrows are two-way because the pipeline did not curate directions.

1. Phosphoenolpyruvate:UDP-N-acetyl-D-glucosamine 1-carboxyvinyl-transferase (MNXR55980_i), EC 2.5.1.7
   UDP-N-acetyl-alpha-D-glucosamine(2-) + phosphoenolpyruvate <-> UDP-N-acetyl-3-O-(1-carboxylatovinyl)-alpha-D-glucosamine + phosphate  (intracellular)
   Genes: murA

2. UDP-N-acetylmuramate:NADP+ oxidoreductase (MNXR56251_i), EC 1.1.1.158
   H(+) + NADH(2-) + UDP-N-acetyl-3-O-(1-carboxylatovinyl)-alpha-D-glucosamine <-> UDP-N-acetyl-alpha-D-muramate + NAD(+)  (intracellular)
   Genes: TW_RS03975

3. UDP-N-acetylmuramate:NADP+ oxidoreductase (MNXR55988_i), EC 1.1.1.158
   H(+) + UDP-N-acetyl-3-O-(1-carboxylatovinyl)-alpha-D-glucosamine + NADPH <-> NADP(+) + UDP-N-acetyl-alpha-D-muramate  (intracellular)
   Genes: TW_RS03975

4. alpha-D-Glucose 6-phosphate ketol-isomerase (MNXR35757_i), EC 5.3.1.9
   beta-D-fructofuranose 6-phosphate(2-) <-> alpha-D-glucose 6-phosphate(2-)  (intracellular)
   Genes: TW_RS02290

5. ATP:alpha-D-glucose 6-phosphotransferase (MNXR14890_i), EC 2.7.1.1, 2.7.1.2
   H(+) + alpha-D-glucose 6-phosphate(2-) + ADP <-> ATP + alpha-D-glucose  (intracellular)
   Genes: TW_RS02955

6. Polyphosphate:D-glucose 6-phosphotransferase (MNXR14977_i), EC 2.7.1.63
   an oligophosphate + alpha-D-glucose <-> an oligophosphate + alpha-D-glucose 6-phosphate(2-)  (intracellular)
   Genes: TW_RS02955

7. D-mannose-6-phosphate aldose-ketose-isomerase (MNXR35641_i), EC 5.3.1.8
   beta-D-fructofuranose 6-phosphate(2-) <-> D-mannopyranose 6-phosphate(2-)  (intracellular)
   Genes: manA

8. D-mannose 6-phosphate 1,6-phosphomutase (MNXR4351_i), EC 5.4.2.8
   alpha-D-mannose 1-phosphate(2-) <-> D-mannopyranose 6-phosphate(2-)  (intracellular)
   Genes: TW_RS00095 or TW_RS00720

9. GTP:alpha-D-mannose-1-phosphate guanylyltransferase (MNXR3412_i), EC 2.7.7.13
   H(+) + GTP + alpha-D-mannose 1-phosphate(2-) <-> diphosphate(3-) + GDP-alpha-D-mannose  (intracellular)
   Genes: TW_RS02205

10. GDP:D-mannose-1-phosphate guanylyltransferase (MNXR55693_i), EC 2.7.7.22
   H(+) + GDP-alpha-D-mannose + phosphate <-> H(+) + GDP(2-) + alpha-D-mannose 1-phosphate(2-)  (intracellular)
   Genes: TW_RS02205

11. UTP:N-acetyl-alpha-D-glucosamine-1-phosphate uridylyltransferase (MNXR5200_i), EC 2.7.7.23
   H(+) + diphosphate(3-) + UDP-N-acetyl-alpha-D-glucosamine(2-) <-> H(+) + UTP (3-) + N-acetyl-alpha-D-glucosamine 1-phosphate(2-)  (intracellular)
   Genes: TW_RS03195

12. Acetyl-CoA:D-glucosamine-1-phosphate N-acetyltransferase (MNXR2417_i), EC 2.3.1.157
   H(+) + CoA + N-acetyl-alpha-D-glucosamine 1-phosphate(2-) <-> acetyl-CoA(4-) + alpha-D-glucosamine 1-phosphate(1-)  (intracellular)
   Genes: TW_RS03195

13. D-Glucosamine 1-phosphate 1,6-phosphomutase (MNXR4183_i), EC 5.4.2.10, 5.4.2.2
   alpha-D-glucosamine 1-phosphate(1-) <-> 2-ammonio-2-deoxy-D-glucopyranose 6-phosphate(1-)  (intracellular)
   Genes: glmM

14. L-glutamine:D-fructose-6-phosphate isomerase (deaminating) (MNXR37162_i), EC 2.6.1.16
   L-glutamine zwitterion + beta-D-fructofuranose 6-phosphate(2-) <-> 2-ammonio-2-deoxy-D-glucopyranose 6-phosphate(1-) + L-glutamate  (intracellular)
   Genes: glmS

15. D-glucosamine-6-phosphate aminohydrolase (ketol isomerizing) (MNXR37125_i), EC 3.5.99.6
   H2O + 2-ammonio-2-deoxy-D-glucopyranose 6-phosphate(1-) <-> NH4(+) + beta-D-fructofuranose 6-phosphate(2-)  (intracellular)
   Genes: glmS

Genes: TW_RS02290, TW_RS02955, manA, TW_RS00095, TW_RS00720, TW_RS02205, glmS, TW_RS03195, glmM, murA, TW_RS03975